One subsystem of Gut microbiome atlas model msp_0075, a genome-scale metabolic model of Lachnospiraceae bacterium GAM79 / [Clostridium] sp. CAG:91 & sp. 2789STDY5834873 (metagenomic species pangenome msp_0075): 24 reactions.
The model file names no subsystems; reactions are grouped by the subsystem or pathway that their identifiers have in BiGG, VMH, KEGG or MetaCyc, so a group may be only a fragment of its pathway.

reaction | equation | compartment | EC | gene rule | PMID
ATP:oxaloacetate carboxy-lyase (transphosphorylating) | ATP + Oxaloacetate + H+ -> ADP + CO2 + Phosphoenolpyruvate | cytosol | 4.1.1.49 | - | -
ATP:pyruvate O2-phosphotransferase | ADP + Phosphoenolpyruvate -> ATP + Pyruvate | cytosol | 2.7.1.40 | - | -
pyruvate:thiamin diphosphate acetaldehydetransferase | Pyruvate + TPP + H+ -> CO2 + 2-Hydroxyethyl-ThPP | cytosol | 1.2.4.1, 2.2.1.6, 4.1.1.1 | - | -
(S)-Lactate:NAD+ oxidoreductase | NADH + Pyruvate + H+ -> NAD + L-Lactate | cytosol | 1.1.1.27 | - | -
pyruvate:ferredoxin 2-oxidoreductase (CoA-acetylating) | CoA + Pyruvate + 2 Oxidizedferredoxin -> CO2 + Acetyl-CoA + 2 H+ + 2 Reducedferredoxin | cytosol | 1.2.7.1 | - | -
Acetate:CoA ligase (ADP-forming) | ATP + CoA + Acetate <-> ADP + Phosphate + Acetyl-CoA | cytosol | 6.2.1.13 | - | -
acetyl-CoA:enzyme N6-(dihydrolipoyl)lysine S-acetyltransferase | Acetyl-CoA + Dihydrolipoamide <-> CoA + S-Acetyldihydrolipoamide | cytosol | 2.3.1.12 | - | -
2-Phospho-D-glycerate hydro-lyase | 2-Phospho-D-glycerate <-> H2O + Phosphoenolpyruvate | cytosol | 4.2.1.11 | - | -
Ethanol:NADP+ oxidoreductase | NADP + Ethanol <-> NADPH + H+ + Acetaldehyde | cytosol | 1.1.1.2, 1.1.1.71 | - | -
Acetaldehyde:NAD+ oxidoreductase | H2O + NAD + Acetaldehyde -> NADH + Acetate + 2 H+ | cytosol | 1.2.1.3, 1.2.1.5 | - | -
Acetate:CoA ligase (AMP-forming) | ATP + CoA + Acetate + H+ -> PPi + AMP + Acetyl-CoA | cytosol | 6.2.1.1 | - | -
Ethanol:NAD+ oxidoreductase | NAD + Ethanol <-> NADH + H+ + Acetaldehyde | cytosol | 1.1.1.1, 1.1.1.71 | - | -
alpha-D-Glucose 1-phosphate 1,6-phosphomutase | Glucose-1-phosphate <-> D-glucose-6-phosphate | cytosol | 5.4.2.2, 5.4.2.5 | - | -
alpha-D-Glucose 6-phosphate ketol-isomerase | D-glucose-6-phosphate <-> beta-D-Glucose 6-phosphate | cytosol | 5.1.3.15, 5.3.1.9 | - | -
beta-D-Glucose 6-phosphate ketol-isomerase | beta-D-Glucose 6-phosphate <-> D-fructose-6-phosphate | cytosol | 5.3.1.9 | - | -
D-Glyceraldehyde-3-phosphate ketol-isomerase | Glyceraldehyde3-phosphate <-> Glycerone-phosphate | cytosol | 5.3.1.1 | - | -
D-Glyceraldehyde-3-phosphate:NAD+ oxidoreductase(phosphorylating) | NAD + Phosphate + Glyceraldehyde3-phosphate <-> NADH + 1,3-Bisphospho-D-glycerate | cytosol | 1.2.1.12, 1.2.1.13, 1.2.1.59 | - | -
ATP:3-phospho-D-glycerate 1-phosphotransferase | ADP + 1,3-Bisphospho-D-glycerate -> ATP + H+ + 3-Phosphoglycerate | cytosol | 2.7.2.3 | - | -
2-Phospho-D-glycerate 2,3-phosphomutase | 2-Phospho-D-glycerate <-> 3-Phosphoglycerate | cytosol | 5.4.2.1, 5.4.2.4 | - | -
alpha-D-Glucose 1-epimerase | D-Glucose <-> beta-D-Glucose | cytosol | 5.1.3.3 | - | -
ATP:D-glucose 6-phosphotransferase | ATP + beta-D-Glucose -> ADP + beta-D-Glucose 6-phosphate | cytosol | 2.7.1.1, 2.7.1.2 | - | -
Arbutin 6-phosphate glucohydrolase | H2O + Arbutin-6P -> Quinol + beta-D-Glucose 6-phosphate | cytosol | 3.2.1.86 | - | -
Salicin 6-phosphate glucohydrolase | H2O + Salicin-6P -> beta-D-Glucose 6-phosphate + Saligenin | cytosol | 3.2.1.86 | - | -
Protein-N(pai)-phosphohistidine:sugar N(pai)-phosphotransferase | D-Glucose + H+ + Protein N-pros-phosphohistidine -> D-glucose-6-phosphate + Protein histidine | cytosol | 2.7.1.69 | - | -

Subsystem: Glycolysis / Gluconeogenesis